A KEGG organism pathway
Organism: Erwinia sorbitola (Prokaryotes > Bacteria > Enterobacteria > Erwinia) (part 1 of 3)
Genes are placed on KEGG's reference pathway by orthology. The organism may not use every step.

[Reaction sequence 1]
Step 1: L-Glutamate <=> L-Glutamyl-tRNA(Glu). tRNA(Glu) + L-Glutamate + ATP <=> L-Glutamyl-tRNA(Glu) + Diphosphate + AMP (R05578, EC 6.1.1.17). Catalysed by glutamyl-tRNA synthetase: gltX (GN242_05795).
Step 2: L-Glutamyl-tRNA(Glu) <=> (S)-4-Amino-5-oxopentanoate. L-Glutamyl-tRNA(Glu) + NADPH + H+ <=> (S)-4-Amino-5-oxopentanoate + tRNA(Glu) + NADP+ (R04109, EC 1.2.1.70). Catalysed by glutamyl-tRNA reductase: hemA (GN242_08750).
Step 3: (S)-4-Amino-5-oxopentanoate <=> 5-Aminolevulinate. 5-Aminolevulinate <=> (S)-4-Amino-5-oxopentanoate (R02272, EC 5.4.3.8). Catalysed by glutamate-1-semialdehyde 2,1-aminomutase: hemL (GN242_17185).
Step 4: 5-Aminolevulinate <=> Porphobilinogen. 2 5-Aminolevulinate <=> Porphobilinogen + 2 H2O (R00036, EC 4.2.1.24). Catalysed by porphobilinogen synthase: hemB (GN242_11670).
Step 5: Porphobilinogen <=> Hydroxymethylbilane. 4 Porphobilinogen + H2O <=> Hydroxymethylbilane + 4 Ammonia (R00084, EC 2.5.1.61). Catalysed by hydroxymethylbilane synthase: hemC (GN242_20095).
Step 6: Hydroxymethylbilane <=> Uroporphyrinogen III. Hydroxymethylbilane <=> Uroporphyrinogen III + H2O (R03165, EC 4.2.1.75). Catalysed by uroporphyrinogen-III synthase: hemD (GN242_20100).
Step 7: Uroporphyrinogen III <=> Coproporphyrinogen III. Uroporphyrinogen III <=> Coproporphyrinogen III + 4 CO2 (R03197, EC 4.1.1.37). Catalysed by uroporphyrinogen decarboxylase: hemE (GN242_19710).
Step 8: Coproporphyrinogen III <=> Protoporphyrinogen IX. Coproporphyrinogen III + Oxygen <=> Protoporphyrinogen IX + 2 CO2 + 2 H2O (R03220, EC 1.3.3.3). Catalysed by coproporphyrinogen III oxidase: hemF (GN242_05630). Alternatively: Coproporphyrinogen III + 2 S-Adenosyl-L-methionine <=> Protoporphyrinogen IX + 2 CO2 + 2 L-Methionine + 2 5'-Deoxyadenosine (R06895, EC 1.3.98.3). Catalysed by oxygen-independent coproporphyrinogen III oxidase: hemN (GN242_21020).
Step 9: Protoporphyrinogen IX <=> Protoporphyrin. Protoporphyrinogen IX + 3 Quinone <=> Protoporphyrin + 3 Hydroquinone (R09489, EC 1.3.5.3). Catalysed by menaquinone-dependent protoporphyrinogen oxidase: hemG (GN242_19865).
Step 10: Protoporphyrin <=> Heme. Protoporphyrin + Fe2+ <=> Heme + 2 H+ (R00310, EC 4.98.1.1). Catalysed by protoporphyrin/coproporphyrin ferrochelatase: GN242_15925.

[Reaction sequence 2]
Step 1: Pyruvate <=> (S)-2-Acetolactate. (S)-2-Acetolactate + CO2 <=> 2 Pyruvate (R00226, EC 2.2.1.6). Catalysed by acetolactate synthase I/II/III large subunit: ilvI (GN242_17680), GN242_20260, alsS (GN242_21120); acetolactate synthase I/III small subunit: ilvN (GN242_17675); acetolactate synthase II small subunit: ilvM (GN242_20255).
Step 2: (S)-2-Acetolactate <=> 3-Hydroxy-3-methyl-2-oxobutanoic acid (R05071, EC 1.1.1.86). Catalysed by ketol-acid reductoisomerase: ilvC (GN242_20230).
Step 3: 3-Hydroxy-3-methyl-2-oxobutanoic acid <=> (R)-2,3-Dihydroxy-3-methylbutanoate. (R)-2,3-Dihydroxy-3-methylbutanoate + NADP+ <=> 3-Hydroxy-3-methyl-2-oxobutanoic acid + NADPH + H+ (R04440, EC 1.1.1.86). Catalysed by ketol-acid reductoisomerase: ilvC.
- Alternative to steps 2-3: (S)-2-Acetolactate => (R)-2,3-Dihydroxy-3-methylbutanoate. (R)-2,3-Dihydroxy-3-methylbutanoate + NADP+ <=> (S)-2-Acetolactate + NADPH + H+ (R04439, EC 1.1.1.86). Catalysed by ketol-acid reductoisomerase: ilvC.
Step 4: (R)-2,3-Dihydroxy-3-methylbutanoate <=> 3-Methyl-2-oxobutanoic acid. (R)-2,3-Dihydroxy-3-methylbutanoate <=> 3-Methyl-2-oxobutanoic acid + H2O (R04441, EC 4.2.1.9). Catalysed by dihydroxy-acid dehydratase: ilvD (GN242_20245).
Step 5: 3-Methyl-2-oxobutanoic acid <=> L-Valine. L-Valine + 2-Oxoglutarate <=> 3-Methyl-2-oxobutanoic acid + L-Glutamate (R01214, EC 2.6.1.42). Catalysed by branched-chain amino acid aminotransferase: GN242_20250.
Step 6: New starting compound: 2-Oxobutanoate <=> (S)-2-Aceto-2-hydroxybutanoate. Pyruvate + 2-Oxobutanoate <=> (S)-2-Aceto-2-hydroxybutanoate + CO2 (R08648, EC 2.2.1.6). Catalysed by acetolactate synthase I/II/III large subunit: ilvI, GN242_20260, alsS; acetolactate synthase I/III small subunit: ilvN; acetolactate synthase II small subunit: ilvM.
Step 7: (S)-2-Aceto-2-hydroxybutanoate <=> (R)-3-Hydroxy-3-methyl-2-oxopentanoate (R05069, EC 1.1.1.86). Catalysed by ketol-acid reductoisomerase: ilvC.
Step 8: (R)-3-Hydroxy-3-methyl-2-oxopentanoate <=> (R)-2,3-Dihydroxy-3-methylpentanoate. (R)-2,3-Dihydroxy-3-methylpentanoate + NADP+ <=> (R)-3-Hydroxy-3-methyl-2-oxopentanoate + NADPH + H+ (R05068, EC 1.1.1.86). Catalysed by ketol-acid reductoisomerase: ilvC.
Step 9: (R)-2,3-Dihydroxy-3-methylpentanoate <=> (S)-3-Methyl-2-oxopentanoic acid. (R)-2,3-Dihydroxy-3-methylpentanoate <=> (S)-3-Methyl-2-oxopentanoic acid + H2O (R05070, EC 4.2.1.9). Catalysed by dihydroxy-acid dehydratase: ilvD.
Step 10: (S)-3-Methyl-2-oxopentanoic acid <=> L-Isoleucine. L-Isoleucine + 2-Oxoglutarate <=> (S)-3-Methyl-2-oxopentanoic acid + L-Glutamate (R02199, EC 2.6.1.42). Catalysed by branched-chain amino acid aminotransferase: GN242_20250.

[Reaction sequence 3]
Step 1: 5-Phospho-alpha-D-ribose 1-diphosphate <=> 1-(5-Phospho-D-ribosyl)-ATP. 1-(5-Phospho-D-ribosyl)-ATP + Diphosphate <=> ATP + 5-Phospho-alpha-D-ribose 1-diphosphate (R01071, EC 2.4.2.17). Catalysed by ATP phosphoribosyltransferase: hisG (GN242_07275).
Step 2: 1-(5-Phospho-D-ribosyl)-ATP <=> Phosphoribosyl-AMP. 1-(5-Phospho-D-ribosyl)-ATP + H2O <=> Phosphoribosyl-AMP + Diphosphate (R04035, EC 3.6.1.31). Catalysed by phosphoribosyl-AMP cyclohydrolase / phosphoribosyl-ATP pyrophosphohydrolase: GN242_07240.
Step 3: Phosphoribosyl-AMP <=> 5-(5-Phospho-D-ribosylaminoformimino)-1-(5-phosphoribosyl)-imidazole-4-carboxamide. Phosphoribosyl-AMP + H2O <=> 5-(5-Phospho-D-ribosylaminoformimino)-1-(5-phosphoribosyl)-imidazole-4-carboxamide (R04037, EC 3.5.4.19). Catalysed by phosphoribosyl-AMP cyclohydrolase / phosphoribosyl-ATP pyrophosphohydrolase: GN242_07240.
Step 4: 5-(5-Phospho-D-ribosylaminoformimino)-1-(5-phosphoribosyl)-imidazole-4-carboxamide <=> N-(5'-Phospho-D-1'-ribulosylformimino)-5-amino-1-(5''-phospho-D-ribosyl)-4-imidazolecarboxamide (R04640, EC 5.3.1.16). Catalysed by phosphoribosylformimino-5-aminoimidazole carboxamide ribotide isomerase: hisA (GN242_07250).
Step 5: N-(5'-Phospho-D-1'-ribulosylformimino)-5-amino-1-(5''-phospho-D-ribosyl)-4-imidazolecarboxamide <=> D-erythro-1-(Imidazol-4-yl)glycerol 3-phosphate. N-(5'-Phospho-D-1'-ribulosylformimino)-5-amino-1-(5''-phospho-D-ribosyl)-4-imidazolecarboxamide + L-Glutamine <=> D-erythro-1-(Imidazol-4-yl)glycerol 3-phosphate + 1-(5'-Phosphoribosyl)-5-amino-4-imidazolecarboxamide + L-Glutamate (R04558, EC 4.3.2.10). Catalysed by imidazole glycerol-phosphate synthase subunit HisF: hisF (GN242_07245); imidazole glycerol-phosphate synthase subunit HisH: hisH (GN242_07255).
Step 6: D-erythro-1-(Imidazol-4-yl)glycerol 3-phosphate <=> 3-(Imidazol-4-yl)-2-oxopropyl phosphate. D-erythro-1-(Imidazol-4-yl)glycerol 3-phosphate <=> 3-(Imidazol-4-yl)-2-oxopropyl phosphate + H2O (R03457, EC 4.2.1.19). Catalysed by imidazoleglycerol-phosphate dehydratase / histidinol-phosphatase: hisB (GN242_07260).
Step 7: 3-(Imidazol-4-yl)-2-oxopropyl phosphate <=> L-Histidinol phosphate. L-Histidinol phosphate + 2-Oxoglutarate <=> 3-(Imidazol-4-yl)-2-oxopropyl phosphate + L-Glutamate (R03243, EC 2.6.1.9). Catalysed by histidinol-phosphate aminotransferase: hisC (GN242_07265).
Step 8: L-Histidinol phosphate <=> L-Histidinol. L-Histidinol phosphate + H2O <=> L-Histidinol + Orthophosphate (R03013, EC 3.1.3.15). Catalysed by imidazoleglycerol-phosphate dehydratase / histidinol-phosphatase: hisB.
Step 9: L-Histidinol <=> L-Histidinal. L-Histidinol + NAD+ <=> L-Histidinal + NADH + H+ (R03012, EC 1.1.1.23). Catalysed by histidinol dehydrogenase: hisD (GN242_07270).
Step 10: L-Histidinal <=> L-Histidine. L-Histidinal + H2O + NAD+ <=> L-Histidine + NADH + H+ (R01163, EC 1.1.1.23). Catalysed by histidinol dehydrogenase: hisD.

[Reaction sequence 4]
Step 1: GTP <=> 2,5-Diamino-6-(5-phospho-D-ribosylamino)pyrimidin-4(3H)-one. GTP + 4 H2O <=> Formate + 2,5-Diamino-6-(5-phospho-D-ribosylamino)pyrimidin-4(3H)-one + 2 Orthophosphate (R00425, EC 3.5.4.25). Catalysed by GTP cyclohydrolase II: ribA (GN242_10710).
Step 2: 2,5-Diamino-6-(5-phospho-D-ribosylamino)pyrimidin-4(3H)-one <=> 5-Amino-6-(5'-phosphoribosylamino)uracil. 2,5-Diamino-6-(5-phospho-D-ribosylamino)pyrimidin-4(3H)-one + H2O <=> 5-Amino-6-(5'-phosphoribosylamino)uracil + Ammonia (R03459, EC 3.5.4.26). Catalysed by diaminohydroxyphosphoribosylaminopyrimidine deaminase / 5-amino-6-(5-phosphoribosylamino)uracil reductase: ribD (GN242_16295).
Step 3: 5-Amino-6-(5'-phosphoribosylamino)uracil <=> 5-Amino-6-(5'-phospho-D-ribitylamino)uracil. 5-Amino-6-(5'-phospho-D-ribitylamino)uracil + NADP+ <=> 5-Amino-6-(5'-phosphoribosylamino)uracil + NADPH + H+ (R03458, EC 1.1.1.193). Catalysed by diaminohydroxyphosphoribosylaminopyrimidine deaminase / 5-amino-6-(5-phosphoribosylamino)uracil reductase: ribD.
Step 4: 5-Amino-6-(5'-phospho-D-ribitylamino)uracil <=> 5-Amino-6-(1-D-ribitylamino)uracil. 5-Amino-6-(5'-phospho-D-ribitylamino)uracil + H2O <=> 5-Amino-6-(1-D-ribitylamino)uracil + Orthophosphate (R07280, EC 3.1.3.104). Catalysed by FMN hydrolase / 5-amino-6-(5-phospho-D-ribitylamino)uracil phosphatase: yigB (GN242_20020).
Step 5: New starting compound: D-Ribulose 5-phosphate <=> L-3,4-Dihydroxybutan-2-one 4-phosphate. D-Ribulose 5-phosphate <=> L-3,4-Dihydroxybutan-2-one 4-phosphate + Formate (R07281, EC 4.1.99.12). Catalysed by 3,4-dihydroxy 2-butanone 4-phosphate synthase: ribB (GN242_02900).
Step 6: 5-Amino-6-(1-D-ribitylamino)uracil + L-3,4-Dihydroxybutan-2-one 4-phosphate <=> 6,7-Dimethyl-8-(D-ribityl)lumazine. 5-Amino-6-(1-D-ribitylamino)uracil + L-3,4-Dihydroxybutan-2-one 4-phosphate <=> 6,7-Dimethyl-8-(D-ribityl)lumazine + 2 H2O + Orthophosphate (R04457, EC 2.5.1.78). Catalysed by 6,7-dimethyl-8-ribityllumazine synthase: ribE (GN242_16290).
Step 7: 6,7-Dimethyl-8-(D-ribityl)lumazine <=> Riboflavin. 2 6,7-Dimethyl-8-(D-ribityl)lumazine <=> Riboflavin + 5-Amino-6-(1-D-ribitylamino)uracil (R00066, EC 2.5.1.9). Catalysed by riboflavin synthase: GN242_09200.
Step 8: Riboflavin <=> FMN. ATP + Riboflavin <=> ADP + FMN (R00549, EC 2.7.1.26). Catalysed by riboflavin kinase / FMN adenylyltransferase: ribF (GN242_17840).
Step 9: FMN <=> FAD. ATP + FMN <=> Diphosphate + FAD (R00161, EC 2.7.7.2). Catalysed by riboflavin kinase / FMN adenylyltransferase: ribF.

[Reaction sequence 5]
Step 1: Chorismate <=> Isochorismate (R01717, EC 5.4.4.2). Catalysed by isochorismate synthase: GN242_02390; menaquinone-specific isochorismate synthase: GN242_06450.
Step 2: Isochorismate <=> 2-Succinyl-5-enolpyruvyl-6-hydroxy-3-cyclohexene-1-carboxylate. Isochorismate + 2-Oxoglutarate <=> 2-Succinyl-5-enolpyruvyl-6-hydroxy-3-cyclohexene-1-carboxylate + CO2 (R08165, EC 2.2.1.9). Catalysed by 2-succinyl-5-enolpyruvyl-6-hydroxy-3-cyclohexene-1-carboxylate synthase: menD (GN242_06455).
Step 3: 2-Succinyl-5-enolpyruvyl-6-hydroxy-3-cyclohexene-1-carboxylate <=> (1R,6R)-6-Hydroxy-2-succinylcyclohexa-2,4-diene-1-carboxylate. 2-Succinyl-5-enolpyruvyl-6-hydroxy-3-cyclohexene-1-carboxylate <=> (1R,6R)-6-Hydroxy-2-succinylcyclohexa-2,4-diene-1-carboxylate + Pyruvate (R08166, EC 4.2.99.20). Catalysed by 2-succinyl-6-hydroxy-2,4-cyclohexadiene-1-carboxylate synthase: menH (GN242_06460).
Step 4: (1R,6R)-6-Hydroxy-2-succinylcyclohexa-2,4-diene-1-carboxylate <=> 2-Succinylbenzoate. 2-Succinylbenzoate + H2O <=> (1R,6R)-6-Hydroxy-2-succinylcyclohexa-2,4-diene-1-carboxylate (R04031, EC 4.2.1.113). Catalysed by o-succinylbenzoate synthase: menC (GN242_06470).
Step 5: 2-Succinylbenzoate <=> 2-Succinylbenzoyl-CoA. ATP + 2-Succinylbenzoate + CoA <=> AMP + Diphosphate + 2-Succinylbenzoyl-CoA (R04030, EC 6.2.1.26). Catalysed by o-succinylbenzoate---CoA ligase: menE (GN242_06475).
Step 6: 2-Succinylbenzoyl-CoA <=> 1,4-Dihydroxy-2-naphthoyl-CoA. 2-Succinylbenzoyl-CoA <=> 1,4-Dihydroxy-2-naphthoyl-CoA + H2O (R07263, EC 4.1.3.36). Catalysed by naphthoate synthase: menB (GN242_06465).
Step 7: 1,4-Dihydroxy-2-naphthoyl-CoA <=> 1,4-Dihydroxy-2-naphthoate. 1,4-Dihydroxy-2-naphthoyl-CoA + H2O <=> 1,4-Dihydroxy-2-naphthoate + CoA (R07262, EC 3.1.2.28). Catalysed by 1,4-dihydroxy-2-naphthoyl-CoA hydrolase: GN242_02370, GN242_09125.
Step 8: 1,4-Dihydroxy-2-naphthoate + all-trans-Polyprenyl diphosphate <=> Demethylmenaquinol. all-trans-Polyprenyl diphosphate + 1,4-Dihydroxy-2-naphthoate <=> Demethylmenaquinol + Diphosphate + CO2 (R10757, EC 2.5.1.74). Catalysed by 1,4-dihydroxy-2-naphthoate polyprenyltransferase: GN242_20445.
Step 9: Demethylmenaquinol <=> Menaquinol. Demethylmenaquinol + S-Adenosyl-L-methionine <=> Menaquinol + S-Adenosyl-L-homocysteine (R09736, EC 2.1.1.163). Catalysed by demethylmenaquinone methyltransferase / 2-methoxy-6-polyprenyl-1,4-benzoquinol methylase: ubiE (GN242_19940).

[Reaction sequence 6]
Step 1: Chorismate <=> 4-Hydroxybenzoate. 4-Hydroxybenzoate + Pyruvate <=> Chorismate (R01302, EC 4.1.3.40). Catalysed by chorismate lyase: ubiC (GN242_19565).
Step 2: 4-Hydroxybenzoate + all-trans-Polyprenyl diphosphate <=> 4-Hydroxy-3-polyprenylbenzoate. all-trans-Polyprenyl diphosphate + 4-Hydroxybenzoate <=> 4-Hydroxy-3-polyprenylbenzoate + Diphosphate (R05000, EC 2.5.1.39). Catalysed by 4-hydroxybenzoate polyprenyltransferase: GN242_19560.
Step 3: 4-Hydroxy-3-polyprenylbenzoate <=> 2-Polyprenylphenol. 2-Polyprenylphenol + CO2 <=> 4-Hydroxy-3-polyprenylbenzoate (R04985, EC 4.1.1.98). Catalysed by 4-hydroxy-3-polyprenylbenzoate decarboxylase: ubiD (GN242_19900); flavin prenyltransferase: GN242_06260.
Step 4: 2-Polyprenylphenol <=> 2-Polyprenyl-6-hydroxyphenol. 2-Polyprenylphenol + NADPH + H+ + Oxygen <=> 2-Polyprenyl-6-hydroxyphenol + NADP+ + H2O (R08768, EC 1.14.13.240). Catalysed by 2-polyprenylphenol 6-hydroxylase: ubiI (GN242_03790).
Step 5: 2-Polyprenyl-6-hydroxyphenol <=> 2-Polyprenyl-6-methoxyphenol. 2-Polyprenyl-6-hydroxyphenol + S-Adenosyl-L-methionine <=> 2-Polyprenyl-6-methoxyphenol + S-Adenosyl-L-homocysteine (R08769, EC 2.1.1.222). Catalysed by 2-polyprenyl-6-hydroxyphenyl methylase / 3-demethylubiquinone-9 3-methyltransferase: ubiG (GN242_06500).
Step 6: 2-Polyprenyl-6-methoxyphenol <=> 2-Methoxy-6-all-trans-polyprenyl-1,4-benzoquinol. 2-Polyprenyl-6-methoxyphenol + Oxygen <=> 2-Methoxy-6-all-trans-polyprenyl-1,4-benzoquinol + H2O (R12658, EC 1.14.13.-). Catalysed by 2-octaprenyl-6-methoxyphenol hydroxylase: ubiH (GN242_03785).
Step 7: 2-Methoxy-6-all-trans-polyprenyl-1,4-benzoquinol <=> 5-Methoxy-2-methyl-3-(all-trans-polyprenyl)benzene-1,4-diol. S-Adenosyl-L-methionine + 2-Methoxy-6-all-trans-polyprenyl-1,4-benzoquinol <=> S-Adenosyl-L-homocysteine + 5-Methoxy-2-methyl-3-(all-trans-polyprenyl)benzene-1,4-diol (R09737, EC 2.1.1.201). Catalysed by demethylmenaquinone methyltransferase / 2-methoxy-6-polyprenyl-1,4-benzoquinol methylase: ubiE.
Step 8: 5-Methoxy-2-methyl-3-(all-trans-polyprenyl)benzene-1,4-diol <=> 3-Demethylubiquinol. 5-Methoxy-2-methyl-3-(all-trans-polyprenyl)benzene-1,4-diol + Reduced acceptor + Oxygen <=> 3-Demethylubiquinol + Acceptor + H2O (R12067, EC 1.14.99.60). Catalysed by 3-demethoxyubiquinol 3-hydroxylase: ubiF (GN242_14835).
Step 9: 3-Demethylubiquinol <=> Ubiquinol. S-Adenosyl-L-methionine + 3-Demethylubiquinol <=> S-Adenosyl-L-homocysteine + Ubiquinol (R12657, EC 2.1.1.64). Catalysed by 2-polyprenyl-6-hydroxyphenyl methylase / 3-demethylubiquinone-9 3-methyltransferase: ubiG.

[Reaction sequence 7]
Step 1: D-Glyceraldehyde 3-phosphate + Pyruvate <=> 1-Deoxy-D-xylulose 5-phosphate. Pyruvate + D-Glyceraldehyde 3-phosphate <=> 1-Deoxy-D-xylulose 5-phosphate + CO2 (R05636, EC 2.2.1.7). Catalysed by 1-deoxy-D-xylulose-5-phosphate synthase: GN242_16265.
Step 2: 1-Deoxy-D-xylulose 5-phosphate <=> 2-C-Methyl-D-erythritol 4-phosphate. 2-C-Methyl-D-erythritol 4-phosphate + NADP+ <=> 1-Deoxy-D-xylulose 5-phosphate + NADPH + H+ (R05688, EC 1.1.1.267). Catalysed by 1-deoxy-D-xylulose-5-phosphate reductoisomerase: ispC (GN242_17105).
Step 3: 2-C-Methyl-D-erythritol 4-phosphate <=> 4-(Cytidine 5'-diphospho)-2-C-methyl-D-erythritol. 2-C-Methyl-D-erythritol 4-phosphate + CTP <=> 4-(Cytidine 5'-diphospho)-2-C-methyl-D-erythritol + Diphosphate (R05633, EC 2.7.7.60). Catalysed by 2-C-methyl-D-erythritol 4-phosphate cytidylyltransferase: ispD (GN242_04300).
Step 4: 4-(Cytidine 5'-diphospho)-2-C-methyl-D-erythritol <=> 2-Phospho-4-(cytidine 5'-diphospho)-2-C-methyl-D-erythritol. 4-(Cytidine 5'-diphospho)-2-C-methyl-D-erythritol + ATP <=> 2-Phospho-4-(cytidine 5'-diphospho)-2-C-methyl-D-erythritol + ADP (R05634, EC 2.7.1.148). Catalysed by 4-diphosphocytidyl-2-C-methyl-D-erythritol kinase: ispE (GN242_08740).
Step 5: 2-Phospho-4-(cytidine 5'-diphospho)-2-C-methyl-D-erythritol <=> 2-C-Methyl-D-erythritol 2,4-cyclodiphosphate. 2-Phospho-4-(cytidine 5'-diphospho)-2-C-methyl-D-erythritol <=> 2-C-Methyl-D-erythritol 2,4-cyclodiphosphate + CMP (R05637, EC 4.6.1.12). Catalysed by 2-C-methyl-D-erythritol 2,4-cyclodiphosphate synthase: ispF (GN242_04305).
Step 6: 2-C-Methyl-D-erythritol 2,4-cyclodiphosphate <=> 1-Hydroxy-2-methyl-2-butenyl 4-diphosphate. 2-C-Methyl-D-erythritol 2,4-cyclodiphosphate + 2 Reduced ferredoxin <=> 1-Hydroxy-2-methyl-2-butenyl 4-diphosphate + H2O + 2 Oxidized ferredoxin (R08689, EC 1.17.7.1). Catalysed by (E)-4-hydroxy-3-methylbut-2-enyl-diphosphate synthase: ispG (GN242_05235). Alternatively: 1-Hydroxy-2-methyl-2-butenyl 4-diphosphate + H2O + Oxidized flavodoxin <=> 2-C-Methyl-D-erythritol 2,4-cyclodiphosphate + Reduced flavodoxin (R10859, EC 1.17.7.3). Catalysed by (E)-4-hydroxy-3-methylbut-2-enyl-diphosphate synthase: ispG.
Step 7: 1-Hydroxy-2-methyl-2-butenyl 4-diphosphate <=> Isopentenyl diphosphate. 1-Hydroxy-2-methyl-2-butenyl 4-diphosphate + 2 Reduced ferredoxin + 2 H+ <=> Isopentenyl diphosphate + 2 Oxidized ferredoxin + H2O (R05884, EC 1.17.7.4). Catalysed by 4-hydroxy-3-methylbut-2-en-1-yl diphosphate reductase: ispH (GN242_17820).
Step 8: Isopentenyl diphosphate <=> Dimethylallyl diphosphate (R01123, EC 5.3.3.2). Catalysed by isopentenyl-diphosphate Delta-isomerase: GN242_14130.

[Reaction sequence 8]
Step 1: L-Glutamyl-tRNA(Glu) <=> (S)-4-Amino-5-oxopentanoate. Reaction R04109 (hemA), as in step 2 of reaction sequence 1.
Step 2: (S)-4-Amino-5-oxopentanoate <=> 5-Aminolevulinate. Reaction R02272 (hemL), as in step 3 of reaction sequence 1.
Step 3: 5-Aminolevulinate <=> Porphobilinogen. Reaction R00036 (hemB), as in step 4 of reaction sequence 1.
Step 4: Porphobilinogen <=> Hydroxymethylbilane. Reaction R00084 (hemC), as in step 5 of reaction sequence 1.
Step 5: Hydroxymethylbilane <=> Uroporphyrinogen III. Reaction R03165 (hemD), as in step 6 of reaction sequence 1.
Step 6: Uroporphyrinogen III <=> Precorrin 2. 2 S-Adenosyl-L-methionine + Uroporphyrinogen III <=> 2 S-Adenosyl-L-homocysteine + Precorrin 2 (R03194, EC 2.1.1.107). Catalysed by uroporphyrin-III C-methyltransferase / precorrin-2 dehydrogenase / sirohydrochlorin ferrochelatase: cobA (GN242_04270); uroporphyrin-III C-methyltransferase: cobA (GN242_08870); uroporphyrin-III C-methyltransferase: hemX (GN242_20105).
Step 7: Precorrin 2 <=> Sirohydrochlorin. Precorrin 2 + NAD+ <=> Sirohydrochlorin + NADH + H+ (R03947, EC 1.3.1.76). Catalysed by uroporphyrin-III C-methyltransferase / precorrin-2 dehydrogenase / sirohydrochlorin ferrochelatase: cobA.
Step 8: Sirohydrochlorin <=> Siroheme. Siroheme + 2 H+ <=> Fe2+ + Sirohydrochlorin (R02864, EC 4.99.1.4). Catalysed by uroporphyrin-III C-methyltransferase / precorrin-2 dehydrogenase / sirohydrochlorin ferrochelatase: cobA.

[Reaction sequence 9]
Step 1: Chorismate <=> 4-Hydroxybenzoate. Reaction R01302 (ubiC), as in step 1 of reaction sequence 6.
Step 2: 4-Hydroxybenzoate + all-trans-Polyprenyl diphosphate <=> 4-Hydroxy-3-polyprenylbenzoate. Reaction R05000 (GN242_19560), as in step 2 of reaction sequence 6.
Step 3: 4-Hydroxy-3-polyprenylbenzoate <=> 2-Polyprenylphenol. Reaction R04985 (ubiD, GN242_06260), as in step 3 of reaction sequence 6.
Step 4: 2-Polyprenylphenol <=> 2-Polyprenyl-6-hydroxyphenol. 2-Polyprenylphenol + Prephenate + Acceptor <=> 2-Polyprenyl-6-hydroxyphenol + Phenylpyruvate + CO2 + Reduced acceptor (R13439, EC 1.97.1.15). Catalysed by 2-(all-trans-polyprenyl)phenol 6-hydroxylase (prephenate) UbiU: GN242_02515; 2-(all-trans-polyprenyl)phenol 6-hydroxylase (prephenate) UbiV: GN242_02510.
Step 5: 2-Polyprenyl-6-hydroxyphenol <=> 2-Polyprenyl-6-methoxyphenol. Reaction R08769 (ubiG), as in step 5 of reaction sequence 6.
Step 6: 2-Polyprenyl-6-methoxyphenol <=> 2-Methoxy-6-all-trans-polyprenyl-1,4-benzoquinol. 2-Polyprenyl-6-methoxyphenol + Prephenate + Acceptor <=> 2-Methoxy-6-all-trans-polyprenyl-1,4-benzoquinol + Phenylpyruvate + CO2 + Reduced acceptor (R13440, EC 1.97.1.15). Catalysed by 2-(all-trans-polyprenyl)phenol 6-hydroxylase (prephenate) UbiU: GN242_02515; 2-(all-trans-polyprenyl)phenol 6-hydroxylase (prephenate) UbiV: GN242_02510.
Step 7: 2-Methoxy-6-all-trans-polyprenyl-1,4-benzoquinol <=> 5-Methoxy-2-methyl-3-(all-trans-polyprenyl)benzene-1,4-diol. Reaction R09737 (ubiE), as in step 7 of reaction sequence 6.
Step 8: 5-Methoxy-2-methyl-3-(all-trans-polyprenyl)benzene-1,4-diol <=> 3-Demethylubiquinol. 5-Methoxy-2-methyl-3-(all-trans-polyprenyl)benzene-1,4-diol + Prephenate + Acceptor <=> 3-Demethylubiquinol + Phenylpyruvate + CO2 + Reduced acceptor (R13441, EC 1.97.1.15). Catalysed by 2-(all-trans-polyprenyl)phenol 6-hydroxylase (prephenate) UbiU: GN242_02515; 2-(all-trans-polyprenyl)phenol 6-hydroxylase (prephenate) UbiV: GN242_02510.
Step 9: 3-Demethylubiquinol <=> Ubiquinol. Reaction R12657 (ubiG), as in step 9 of reaction sequence 6.

[Reaction sequence 10]
Step 1: Phosphoenolpyruvate + D-Erythrose 4-phosphate <=> 2-Dehydro-3-deoxy-D-arabino-heptonate 7-phosphate. Phosphoenolpyruvate + D-Erythrose 4-phosphate + H2O <=> 2-Dehydro-3-deoxy-D-arabino-heptonate 7-phosphate + Orthophosphate (R01826, EC 2.5.1.54). Catalysed by 3-deoxy-7-phosphoheptulonate synthase: GN242_04635, GN242_09100, aroG (GN242_14455).
Step 2: 2-Dehydro-3-deoxy-D-arabino-heptonate 7-phosphate <=> 3-Dehydroquinate. 2-Dehydro-3-deoxy-D-arabino-heptonate 7-phosphate <=> 3-Dehydroquinate + Orthophosphate (R03083, EC 4.2.3.4). Catalysed by 3-dehydroquinate synthase: aroB (GN242_01560).
Step 3: 3-Dehydroquinate <=> 3-Dehydroshikimate. 3-Dehydroquinate <=> 3-Dehydroshikimate + H2O (R03084, EC 4.2.1.10). Catalysed by 3-dehydroquinate dehydratase I: GN242_08035; 3-dehydroquinate dehydratase II: aroQ (GN242_02080).
Step 4: 3-Dehydroshikimate <=> Shikimate. Shikimate + NADP+ <=> 3-Dehydroshikimate + NADPH + H+ (R02413, EC 1.1.1.25). Catalysed by shikimate dehydrogenase: aroE (GN242_01970), GN242_16640.
Step 5: Shikimate <=> Shikimate 3-phosphate. ATP + Shikimate <=> ADP + Shikimate 3-phosphate (R02412, EC 2.7.1.71). Catalysed by shikimate kinase: aroK (GN242_01555), aroL (GN242_16470).
Step 6: Shikimate 3-phosphate <=> 5-O-(1-Carboxyvinyl)-3-phosphoshikimate. Phosphoenolpyruvate + Shikimate 3-phosphate <=> Orthophosphate + 5-O-(1-Carboxyvinyl)-3-phosphoshikimate (R03460, EC 2.5.1.19). Catalysed by 3-phosphoshikimate 1-carboxyvinyltransferase: aroA (GN242_13600).
Step 7: 5-O-(1-Carboxyvinyl)-3-phosphoshikimate <=> Chorismate. 5-O-(1-Carboxyvinyl)-3-phosphoshikimate <=> Chorismate + Orthophosphate (R01714, EC 4.2.3.5). Catalysed by chorismate synthase: aroC (GN242_06085).

[Reaction sequence 11]
Step 1: Chorismate <=> Anthranilate. Chorismate + Ammonia <=> Anthranilate + Pyruvate + H2O (R00985, EC 4.1.3.27). Catalysed by anthranilate synthase component I: GN242_10800; anthranilate synthase component II: GN242_10805. Alternatively: Chorismate + L-Glutamine <=> Anthranilate + Pyruvate + L-Glutamate (R00986, EC 4.1.3.27). Catalysed by anthranilate synthase component I: GN242_10800; anthranilate synthase component II: GN242_10805.
Step 2: Anthranilate <=> N-(5-Phospho-D-ribosyl)anthranilate. N-(5-Phospho-D-ribosyl)anthranilate + Diphosphate <=> Anthranilate + 5-Phospho-alpha-D-ribose 1-diphosphate (R01073, EC 2.4.2.18). Catalysed by anthranilate phosphoribosyltransferase: trpD (GN242_10810).
Step 3: N-(5-Phospho-D-ribosyl)anthranilate <=> 1-(2-Carboxyphenylamino)-1-deoxy-D-ribulose 5-phosphate (R03509, EC 5.3.1.24). Catalysed by indole-3-glycerol phosphate synthase / phosphoribosylanthranilate isomerase: trpCF (GN242_10815).
Step 4: 1-(2-Carboxyphenylamino)-1-deoxy-D-ribulose 5-phosphate <=> Indoleglycerol phosphate. 1-(2-Carboxyphenylamino)-1-deoxy-D-ribulose 5-phosphate <=> Indoleglycerol phosphate + CO2 + H2O (R03508, EC 4.1.1.48). Catalysed by indole-3-glycerol phosphate synthase / phosphoribosylanthranilate isomerase: trpCF.
Step 5: Indoleglycerol phosphate <=> L-Tryptophan. L-Serine + Indoleglycerol phosphate <=> L-Tryptophan + D-Glyceraldehyde 3-phosphate + H2O (R02722, EC 4.2.1.20). Catalysed by tryptophan synthase alpha chain: trpA (GN242_10825); tryptophan synthase beta chain: trpB (GN242_10820).

[Reaction sequence 12]
Step 1: Acetyl-CoA + Oxaloacetate <=> Citrate. Citrate + CoA <=> Acetyl-CoA + H2O + Oxaloacetate (R00351, EC 2.3.3.1). Catalysed by citrate synthase: GN242_14645.
Step 2: Citrate <=> cis-Aconitate. Citrate <=> cis-Aconitate + H2O (R01325, EC 4.2.1.3). Catalysed by aconitate hydratase: acnA (GN242_10715); aconitate hydratase 2 / 2-methylisocitrate dehydratase: acnB (GN242_17395).
Step 3: cis-Aconitate <=> Isocitrate. Isocitrate <=> cis-Aconitate + H2O (R01900, EC 4.2.1.3). Catalysed by aconitate hydratase: acnA; aconitate hydratase 2 / 2-methylisocitrate dehydratase: acnB.
Step 4: Isocitrate <=> Glyoxylate. Isocitrate <=> Succinate + Glyoxylate (R00479, EC 4.1.3.1). Catalysed by isocitrate/methylisocitrate lyase: aceA (GN242_19645).
Step 5: Acetyl-CoA + Glyoxylate <=> (S)-Malate. (S)-Malate + CoA <=> Acetyl-CoA + H2O + Glyoxylate (R00472, EC 2.3.3.9). Catalysed by malate synthase: aceB (GN242_19650).
Step 6: (S)-Malate <=> Oxaloacetate. (S)-Malate + NAD+ <=> Oxaloacetate + NADH + H+ (R00342, EC 1.1.1.37). Catalysed by malate dehydrogenase: mdh (GN242_02185).

[Reaction sequence 13]
Step 1: L-Aspartate <=> 4-Phospho-L-aspartate. ATP + L-Aspartate <=> ADP + 4-Phospho-L-aspartate (R00480, EC 2.7.2.4). Catalysed by aspartate kinase: lysC (GN242_19600); bifunctional aspartokinase / homoserine dehydrogenase 1: thrA (GN242_17930); bifunctional aspartokinase / homoserine dehydrogenase 2: GN242_20400.
Step 2: 4-Phospho-L-aspartate <=> L-Aspartate 4-semialdehyde. L-Aspartate 4-semialdehyde + Orthophosphate + NADP+ <=> 4-Phospho-L-aspartate + NADPH + H+ (R02291, EC 1.2.1.11). Catalysed by aspartate-semialdehyde dehydrogenase: asd (GN242_01380).
Step 3: L-Aspartate 4-semialdehyde <=> L-Homoserine. L-Homoserine + NAD+ <=> L-Aspartate 4-semialdehyde + NADH + H+ (R01773, EC 1.1.1.3). Catalysed by bifunctional aspartokinase / homoserine dehydrogenase 1: thrA; bifunctional aspartokinase / homoserine dehydrogenase 2: GN242_20400. Alternatively: L-Homoserine + NADP+ <=> L-Aspartate 4-semialdehyde + NADPH + H+ (R01775, EC 1.1.1.3). Catalysed by bifunctional aspartokinase / homoserine dehydrogenase 1: thrA; bifunctional aspartokinase / homoserine dehydrogenase 2: GN242_20400.
Step 4: L-Homoserine <=> O-Phospho-L-homoserine. ATP + L-Homoserine <=> ADP + O-Phospho-L-homoserine (R01771, EC 2.7.1.39). Catalysed by homoserine kinase: thrB (GN242_17925).
Step 5: O-Phospho-L-homoserine <=> L-Threonine. O-Phospho-L-homoserine + H2O <=> L-Threonine + Orthophosphate (R01466, EC 4.2.3.1). Catalysed by threonine synthase: thrC (GN242_17920).

[Reaction sequence 14]
Step 1: D-Glucose 1-phosphate <=> ADP-glucose. ATP + D-Glucose 1-phosphate <=> Diphosphate + ADP-glucose (R00948, EC 2.7.7.27). Catalysed by glucose-1-phosphate adenylyltransferase: glgC (GN242_01395).
Step 2: ADP-glucose <=> Amylose. ADP-glucose + Amylose <=> ADP + Amylose (R02421, EC 2.4.1.21). Catalysed by starch synthase: glgA (GN242_01400).
Step 3: Amylose <=> Starch (R02110, EC 2.4.1.18). Catalysed by 1,4-alpha-glucan branching enzyme: glgB (GN242_01385).
Step 4: Starch <=> Maltodextrin. Starch + n H2O <=> (n+1) Maltodextrin (R11261, EC 3.2.1.68). Catalysed by isoamylase: glgX (GN242_10120).
Step 5: Maltodextrin <=> 1-alpha-D-[(1->4)-alpha-D-Glucosyl](n-1)-alpha-D-glucopyranoside (R01824, EC 5.4.99.15). Catalysed by (1->4)-alpha-D-glucan 1-alpha-D-glucosylmutase: treY (GN242_10125).

This pathway is Biosynthesis of secondary metabolites - Erwinia sorbitola.
KEGG pathway erwi01110
Class: Pathway map
